AGORA2 Helicobacter pylori NQ4076: Alanine and aspartate metabolism
Organism: Helicobacter pylori NQ4076
9 reactions and 13 genes.
Reactions are grouped by the subsystem they have in other AGORA2 strains.

reaction | equation | compartment | EC | gene rule | PMID
ALAD_R: Alanine dehydrogenase (EC 1.4.1.1) | L-alanine + H2O + NAD+ ⇌ H+ + NADH + Ammonium + Pyruvate | cytoplasm | 1.4.1.1 | DV70_RS09155 or WP_000152065.1 | -
ALAR: Alanine Racemase | L-alanine ⇌ D-alanine | cytoplasm | 5.1.1.1 | WP_000917966.1 or DV70_RS07085 | -
ALAALA: D-alanine--D-alanine ligase (EC 6.3.2.4) | 2 D-alanine + ATP → ADP + D-Alanyl-D-alanine + H+ + phosphate | cytoplasm | 6.3.2.4 | - | -
DAAD: D-Amino acid dehydrogenase | D-alanine + FAD + H2O → FADH2 + Ammonium + Pyruvate | cytoplasm | 1.4.99.1 | DV70_RS07095 | -
ASPNH4Li: L Aspartate ammonia ligase ADP forming, irreversible | L-aspartate + ATP + Ammonium → ADP + L-asparagine + H+ + phosphate | cytoplasm | - | WP_001196101.1 | -
HAGAT: L-Asparagine:hydroxylamine gamma-aspartyltransferase | L-asparagine + H+ + Hydroxylamine ⇌ L-Aspartylhydroxamate + Ammonium | cytoplasm | - | WP_000117443.1 | -
r0127: L-Asparagine Amidohydrolase / Cyanoamino Acid Metabolism / Nitrogen Metabolism Ec:3.5.1.1 Ec:3.5.1.38 | L-asparagine + H2O → L-aspartate + Ammonium | cytoplasm | 3.5.1.38 | WP_001263516.1 or DV70_RS06055 | -
ASPT: L-aspartase | L-aspartate → Fumarate + Ammonium | cytoplasm | 4.3.1.1 | WP_001217501.1 or DV70_RS05705 | -
ASPTA: Aspartate Transaminase | 2-Oxoglutarate + L-aspartate ⇌ L-glutamate + Oxaloacetate | cytoplasm | 2.6.1.1 | DV70_RS05810 or WP_000967335.1 | -